One subsystem of KBase model GCF_000758725.1, a genome-scale metabolic model of Paenibacillus odorifer: 66 reactions and 63 genes.
The model file names no subsystems; reactions are grouped by the subsystem or pathway that their identifiers have in BiGG, VMH, KEGG or MetaCyc, so a group may be only a fragment of its pathway.

1. ATP:adenylylsulfate 3'-phosphotransferase, EC 2.7.1.25
   ATP + APS <=> ADP + 3-phosphoadenylylsulfate + H+  (cytosol)
   Genes: cysC

2. ATP:AMP phosphotransferase, EC 2.7.4.3
   ATP + AMP + H+ <=> 2 ADP  (cytosol)
   Genes: PODO_RS26915

3. 1-(5-Phospho-D-ribosyl)-5-amino-4-imidazolecarboxylate carboxy-lyase, EC 4.1.1.21
   H+ + 5'-Phosphoribosyl-4-carboxy-5-aminoimidazole => CO2 + AIR  (cytosol)
   Genes: (purK and purE) or purK or purE

4. 2-(Formamido)-N1-(5-phosphoribosyl)acetamidine cyclo-ligase (ADP-forming), EC 6.3.3.1
   ATP + 5'-Phosphoribosylformylglycinamidine <=> ADP + Phosphate + H+ + AIR  (cytosol)
   Genes: purM

5. 2'-Deoxyguanosine 5'-triphosphate:oxydized-thioredoxin 2'-oxidoreductase, EC 1.17.4.2
   GTP + trdrd => H2O + dGTP + trdox  (cytosol)
   Genes: PODO_RS02330

6. dGTP triphosphohydrolase, EC 3.1.5.1
   H2O + dGTP <=> Deoxyguanosine + Triphosphate  (cytosol)
   Genes: PODO_RS04685 and PODO_RS00180

7. ATP:deoxyguanosine 5'-phosphotransferase, EC 2.7.1.113
   ATP + Deoxyguanosine <=> ADP + H+ + dGMP  (cytosol)
   Genes: PODO_RS09635 and PODO_RS09630

8. 2'-Deoxyguanosine 5'-monophosphate phosphohydrolase, EC 3.1.3.5
   H2O + dGMP => Phosphate + Deoxyguanosine  (cytosol)
   Genes: PODO_RS02300 and PODO_RS21805

9. Deoxyguanosine:orthophosphate ribosyltransferase, EC 2.4.2.1, 2.4.2.4
   Phosphate + Deoxyguanosine <=> Guanine + deoxyribose-1-phosphate  (cytosol)
   Genes: deoD and PODO_RS23290 and deoD and PODO_RS20645

10. guanosine:phosphate alpha-D-ribosyltransferase, EC 2.4.2.1, 2.4.2.15
   Phosphate + Guanosine <=> Guanine + Ribose 1-phosphate  (cytosol)
   Genes: PODO_RS23290 and PODO_RS20645 and deoD and deoD

11. GMP:diphosphate 5-phospho-alpha-D-ribosyltransferase, EC 2.4.2.22, 2.4.2.7, 2.4.2.8
   PRPP + Guanine => PPi + H+ + GMP  (cytosol)
   Genes: hpt

12. inosine-5'-phosphate:NADP+ oxidoreductase (aminating), EC 1.6.6.8, 1.7.1.7
   NADPH + 2 H+ + GMP => NADP + NH3 + IMP  (cytosol)
   Genes: guaC

13. IMP:L-aspartate ligase (GDP-forming), EC 6.3.4.4
   GTP + L-Aspartate + IMP => Phosphate + GDP + 2 H+ + Adenylosuccinate  (cytosol)
   Genes: PODO_RS29610 and PODO_RS12720

14. N6-(1,2-dicarboxyethyl)AMP AMP-lyase (fumarate-forming), EC 4.3.2.2
   Adenylosuccinate <=> AMP + Fumarate  (cytosol)
   Genes: purB

15. 1-(5'-Phosphoribosyl)-5-amino-4-(N-succinocarboxamide)-imidazole AMP-lyase, EC 4.3.2.2
   SAICAR <=> H+ + Fumarate + AICAR  (cytosol)
   Genes: purB

16. 10-Formyltetrahydrofolate:5'-phosphoribosyl-5-amino-4-imidazolecarboxamide formyltransferase, EC 2.1.2.3
   10-Formyltetrahydrofolate + AICAR <=> Tetrahydrofolate + FAICAR  (cytosol)
   Genes: purH

17. 10-Formyltetrahydrofolate:5'-phosphoribosylglycinamide formyltransferase, EC 2.1.2.2
   10-Formyltetrahydrofolate + GAR <=> H+ + Tetrahydrofolate + N-Formyl-GAR  (cytosol)
   Genes: purN

18. 5'-Phosphoribosylformylglycinamide:L-glutamine amido-ligase (ADP-forming), EC 6.3.5.3
   H2O + ATP + L-Glutamine + N-Formyl-GAR => ADP + Phosphate + L-Glutamate + H+ + 5'-Phosphoribosylformylglycinamidine  (cytosol)
   Genes: purS and purQ and purL

19. IMP 1,2-hydrolase (decyclizing), EC 2.1.2.3, 3.5.4.10
   H2O + IMP <=> FAICAR  (cytosol)
   Genes: purH

20. Inosine 5'-monophosphate phosphohydrolase, EC 3.1.3.5, 3.1.3.99
   H2O + IMP => Phosphate + Inosine  (cytosol)
   Genes: PODO_RS02300 and PODO_RS21805

21. inosine:phosphate alpha-D-ribosyltransferase, EC 2.4.2.1, 2.4.2.15
   Phosphate + Inosine <=> HYXN + Ribose 1-phosphate  (cytosol)
   Genes: PODO_RS20645 and deoD and PODO_RS23290 and deoD

22. IMP:diphosphate phospho-D-ribosyltransferase, EC 2.4.2.8
   PRPP + HYXN => PPi + H+ + IMP  (cytosol)
   Genes: hpt

23. IMP:NAD+ oxidoreductase, EC 1.1.1.205
   H2O + NAD + IMP <=> NADH + H+ + XMP  (cytosol)
   Genes: guaB and PODO_RS19460 and PODO_RS29640

24. Xanthosine-5'-phosphate:L-glutamine amido-ligase (AMP-forming), EC 6.3.5.2
   H2O + ATP + L-Glutamine + XMP => PPi + AMP + L-Glutamate + 3 H+ + GMP  (cytosol)
   Genes: guaA

25. Guanosine 5'-monophosphate phosphohydrolase, EC 3.1.3.5
   H2O + GMP => Phosphate + Guanosine  (cytosol)
   Genes: PODO_RS21805 and PODO_RS02300

26. Guanosine ribohydrolase, EC 3.2.2.1, 3.2.2.8
   H2O + Guanosine <=> D-Ribose + Guanine  (cytosol)
   Genes: PODO_RS25675 and PODO_RS09655

27. Adenosine ribohydrolase, EC 3.2.2.1, 3.2.2.7, 3.2.2.8
   H2O + Adenosine <=> D-Ribose + Adenine  (cytosol)
   Genes: PODO_RS25675 and PODO_RS09655

28. Xanthosine ribohydrolase, EC 3.2.2.1, 3.2.2.8
   H2O + Xanthosine <=> D-Ribose + XAN  (cytosol)
   Genes: PODO_RS25675 and PODO_RS09655

29. Inosine ribohydrolase, EC 3.2.2.1, 3.2.2.2, 3.2.2.8
   H2O + Inosine <=> D-Ribose + HYXN  (cytosol)
   Genes: PODO_RS25675 and PODO_RS09655

30. hypoxanthine:NAD+ oxidoreductase, EC 1.17.1.4
   H2O + NAD + HYXN <=> NADH + H+ + XAN  (cytosol)
   Genes: pucD or PODO_RS06385 or PODO_RS06395

31. xanthine:NAD+ oxidoreductase, EC 1.1.1.204, 1.17.1.4
   H2O + NAD + XAN => NADH + H+ + Urate  (cytosol)
   Genes: pucD and PODO_RS06385 and PODO_RS06395

32. XMP:pyrophosphate phosphoribosyltransferase, EC 2.4.2.22, 2.4.2.8
   PRPP + XAN => PPi + H+ + XMP  (cytosol)
   Genes: hpt or (PODO_RS02520 and PODO_RS28815 and PODO_RS10335)

33. Xanthosine 5'-phosphate phosphohydrolase, EC 3.1.3.5
   H2O + XMP => Phosphate + Xanthosine  (cytosol)
   Genes: PODO_RS21805 and PODO_RS02300

34. Xanthosine:orthophosphate ribosyltransferase, EC 2.4.2.-, 2.4.2.1
   Phosphate + Xanthosine <=> XAN + Ribose 1-phosphate  (cytosol)
   Genes: PODO_RS20645 and deoD and PODO_RS23290 and deoD

35. Adenosine:phosphate alpha-D-ribosyltransferase, EC 2.4.2.1
   Phosphate + Adenosine <=> Adenine + Ribose 1-phosphate  (cytosol)
   Genes: PODO_RS23290 and deoD and deoD and PODO_RS20645

36. Adenine aminohydrolase, EC 3.5.4.2
   H2O + H+ + Adenine => NH3 + HYXN  (cytosol)
   Genes: PODO_RS06430

37. Deoxyinosine:orthophosphate ribosyltransferase, EC 2.4.2.1, 2.4.2.4
   Phosphate + Deoxyinosine <=> HYXN + deoxyribose-1-phosphate  (cytosol)
   Genes: PODO_RS23290 and deoD and deoD and PODO_RS20645

38. Deoxyadenosine:orthophosphate ribosyltransferase, EC 2.4.2.1
   Phosphate + Deoxyadenosine <=> Adenine + deoxyribose-1-phosphate  (cytosol)
   Genes: PODO_RS23290 and PODO_RS20645 and deoD and deoD

39. AMP:diphosphate phospho-D-ribosyltransferase, EC 2.4.2.7, 2.4.2.8
   PRPP + Adenine => PPi + AMP + H+  (cytosol)
   Genes: PODO_RS23455

40. Guanine aminohydrolase, EC 3.5.4.3
   H2O + H+ + Guanine => NH3 + XAN  (cytosol)
   Genes: guaD

41. ATP:GMP phosphotransferase, EC 2.7.4.8
   ATP + H+ + GMP <=> ADP + GDP  (cytosol)
   Genes: gmk

42. ATP:(d)GMP phosphotransferase, EC 2.7.4.12, 2.7.4.8
   ATP + H+ + dGMP <=> ADP + dGDP  (cytosol)
   Genes: gmk

43. ATP:dGDP phosphotransferase, EC 2.7.4.6
   ATP + dGDP <=> ADP + dGTP  (cytosol)
   Genes: ndk

44. rxn04457
   5-Hydroxy-2-oxo-4-ureido-2,5-dihydro-1H-imidazole-5-carboxylate => CO2 + (R)-Allantoin  (cytosol)

45. 5-phosphoribosylamine:diphosphate phospho-alpha-D-ribosyltransferase (glutamate-amidating), EC 2.4.2.14
   H2O + L-Glutamine + PRPP => PPi + L-Glutamate + H+ + 5-Phosphoribosylamine  (cytosol)
   Genes: purF

46. 5-Phospho-D-ribosylamine:glycine ligase (ADP-forming), EC 6.3.4.13
   ATP + Glycine + 5-Phosphoribosylamine => ADP + Phosphate + H+ + GAR  (cytosol)
   Genes: purD

47. ATP:GDP phosphotransferase, EC 2.7.4.6
   ATP + GDP <=> ADP + GTP  (cytosol)
   Genes: ndk

48. Adenosine 5'-monophosphate phosphohydrolase, EC 3.1.3.5
   H2O + AMP => Phosphate + Adenosine  (cytosol)
   Genes: PODO_RS02300 and PODO_RS21805

49. Adenosine aminohydrolase, EC 3.5.4.4
   H2O + H+ + Adenosine => NH3 + Inosine  (cytosol)
   Genes: PODO_RS19155

50. 1-(5-Phosphoribosyl)-5-amino-4-carboxyimidazole:L-aspartate ligase (ADP-forming), EC 6.3.2.6
   ATP + L-Aspartate + 5'-Phosphoribosyl-4-carboxy-5-aminoimidazole => ADP + Phosphate + H+ + SAICAR  (cytosol)
   Genes: PODO_RS03230

51. ATP:IDP phosphotransferase, EC 2.7.4.6
   ATP + IDP <=> ADP + ITP  (cytosol)
   Genes: ndk

52. ADPribose ribophosphohydrolase, EC 3.6.1.-, 3.6.1.13, 3.6.1.21
   H2O + ADPribose => AMP + 2 H+ + ribose-5-phosphate  (cytosol)
   Genes: PODO_RS15500 and PODO_RS16845 and PODO_RS20680

53. 2'-Deoxyadenosine 5'-diphosphate:oxidized-thioredoxin 2'-oxidoreductase, EC 1.17.4.1
   ADP + trdrd => H2O + dADP + trdox  (cytosol)
   Genes: PODO_RS02315 or (nrdF and nrdE and nrdI) or PODO_RS02320

54. ATP:dAMP phosphotransferase, EC 2.7.4.11, 2.7.4.3
   ATP + H+ + dAMP <=> ADP + dADP  (cytosol)
   Genes: PODO_RS26915

55. ATP:dADP phosphotransferase, EC 2.7.4.6
   ATP + dADP <=> ADP + dATP  (cytosol)
   Genes: ndk

56. ATP:GTP 3'-diphosphotransferase, EC 2.7.6.5
   ATP + GTP <=> AMP + 2 H+ + Guanosine 5'-triphosphate,3'-diphosphate  (cytosol)
   Genes: PODO_RS23445 or (PODO_RS10985 and PODO_RS02500 and yjbM)

57. ATP diphosphate-lyase (cyclizing; 3',5'-cyclic-AMP-forming), EC 4.6.1.1
   ATP => PPi + H+ + cAMP  (cytosol)
   Genes: (PODO_RS17035 and PODO_RS29010) or (PODO_RS17035 and PODO_RS29010)

58. 2',3'-Cyclic AMP 3'-nucleotidohydrolase, EC 3.1.4.16
   H2O + 2',3'-Cyclic AMP => H+ + 3'-AMP  (cytosol)
   Genes: PODO_RS04925 and PODO_RS01120

59. 2',3'-Cyclic GMP 3'-nucleotidohydrolase, EC 3.1.4.16
   H2O + 2',3'-Cyclic GMP => H+ + Gp  (cytosol)
   Genes: PODO_RS04925 and PODO_RS01120

60. 2'-Deoxyguanosine 5'-diphosphate:oxidized-thioredoxin 2'-oxidoreductase, EC 1.17.4.1
   GDP + trdrd => H2O + dGDP + trdox  (cytosol)
   Genes: PODO_RS02315 or (nrdF and nrdE and nrdI) or PODO_RS02320

61. ATP:carbamate phosphotransferase, EC 2.7.2.2
   ATP + CO2 + NH3 <=> ADP + 2 H+ + Carbamoylphosphate  (cytosol)
   Genes: arcC

62. 2'-Deoxyadenosine 5'-triphosphate:oxydized-thioredoxin 2'-oxidoreductase, EC 1.17.4.2
   ATP + trdrd => H2O + dATP + trdox  (cytosol)
   Genes: PODO_RS02330

63. 3'-phosphoadenylyl-sulfate sulfohydrolase, EC 3.6.1.9, 3.6.2.2
   Adenosine 3-5-bisphosphate + Sulfate + 2 H+ => H2O + 3-phosphoadenylylsulfate  (cytosol)

64. ATP:deoxyadenosine 5'-phosphotransferase, EC 2.7.1.76
   ATP + Deoxyadenosine <=> ADP + H+ + dAMP  (cytosol)
   Genes: PODO_RS09635 and PODO_RS09630

65. 2'-Deoxyadenosine 5'-monophosphate phosphohydrolase, EC 3.1.3.5
   H2O + dAMP => Phosphate + Deoxyadenosine  (cytosol)
   Genes: PODO_RS21805 and PODO_RS02300

66. Deoxyadenosine aminohydrolase, EC 3.5.4.4
   H2O + H+ + Deoxyadenosine => NH3 + Deoxyinosine  (cytosol)
   Genes: PODO_RS19155

Genes: hpt, PODO_RS20645, deoD, PODO_RS23290, purB, pucD, PODO_RS06385, PODO_RS06395, cysC, guaC, PODO_RS26915, PODO_RS06430, PODO_RS21805, PODO_RS02300, purK, purE, guaA, PODO_RS02330, PODO_RS09635, PODO_RS09630, PODO_RS25675, PODO_RS09655, PODO_RS23455, purF, ndk, PODO_RS29610, PODO_RS12720, PODO_RS04685, PODO_RS00180, gmk, PODO_RS03230, PODO_RS02520, PODO_RS28815, PODO_RS10335, purH, PODO_RS15500, PODO_RS16845, PODO_RS20680, purD, PODO_RS02315, nrdF, nrdE, nrdI, PODO_RS02320, PODO_RS23445, PODO_RS10985, PODO_RS02500, yjbM, PODO_RS17035, PODO_RS29010, purM, PODO_RS04925, PODO_RS01120, guaB, PODO_RS19460, PODO_RS29640, purS, purQ, purL, arcC, guaD, purN, PODO_RS19155

Subsystem: Purine metabolism